A KEGG organism pathway
Organism: Tunicatimonas pelagia (Prokaryotes > Bacteria > Bacteroidota > Tunicatimonas) (part 2 of 2)
Projected from a reference pathway through KEGG orthologs, so not all of it need apply to this organism.

## Further reactions
  Pyruvate <=> Acetyl-CoA. Pyruvate + CoA + NAD+ <=> Acetyl-CoA + CO2 + NADH + H+ (R00209, EC 1.2.1.104). Catalysed by pyruvate dehydrogenase E1 component subunit alpha: pdhA (P0M28_24255); pyruvate dehydrogenase E1 component subunit beta: P0M28_03540; dihydrolipoyl dehydrogenase: lpdA (P0M28_12525), lpdA (P0M28_13815); pyruvate dehydrogenase E2 component (dihydrolipoyllysine-residue acetyltransferase): P0M28_01930.
  Succinate semialdehyde <=> Succinate. Succinate semialdehyde + NAD+ + H2O <=> Succinate + NADH + H+ (R00713, EC 1.2.1.16). Catalysed by succinate-semialdehyde dehydrogenase / glutarate-semialdehyde dehydrogenase: P0M28_09590.
  Succinate semialdehyde <=> Succinate. Succinate semialdehyde + NADP+ + H2O <=> Succinate + NADPH + H+ (R00714, EC 1.2.1.16, 1.2.1.79). Catalysed by succinate-semialdehyde dehydrogenase / glutarate-semialdehyde dehydrogenase: P0M28_09590.
  (S)-3-Hydroxybutanoyl-CoA <=> Acetoacetyl-CoA. (S)-3-Hydroxybutanoyl-CoA + NADP+ <=> Acetoacetyl-CoA + NADPH + H+ (R01976, EC 1.1.1.157). Catalysed by 3-hydroxybutyryl-CoA dehydrogenase: P0M28_29095.
  L-Glutamate <=> L-Glutamine. 2 L-Glutamate + NADP+ <=> L-Glutamine + 2-Oxoglutarate + NADPH + H+ (R00114, EC 1.4.1.13). Catalysed by glutamate synthase (NADPH) large chain: gltB; glutamate synthase (NADPH) small chain: P0M28_19015.
  L-Glutamate <=> 2-Oxoglutarate. L-Glutamate + NAD+ + H2O <=> 2-Oxoglutarate + Ammonia + NADH + H+ (R00243, EC 1.4.1.3). Catalysed by glutamate dehydrogenase (NAD(P)+): P0M28_19925, P0M28_21070.
  2-Oxoglutarate <=> Succinyl-CoA. 2-Oxoglutarate + CoA + NAD+ <=> Succinyl-CoA + CO2 + NADH + H+ (R08549, EC 1.2.1.105). Catalysed by 2-oxoglutarate dehydrogenase E1 component: P0M28_13790; dihydrolipoyl dehydrogenase: lpdA; 2-oxoglutarate dehydrogenase E2 component (dihydrolipoamide succinyltransferase): odhB (P0M28_13795), P0M28_25860.
  L-Glutamate <=> L-Glutamyl-tRNA(Glu). tRNA(Glu) + L-Glutamate + ATP <=> L-Glutamyl-tRNA(Glu) + Diphosphate + AMP (R05578, EC 6.1.1.17). Catalysed by glutamyl-tRNA synthetase: gltX (P0M28_13110).
  L-Glutamyl-tRNA(Glu) <=> (S)-4-Amino-5-oxopentanoate. L-Glutamyl-tRNA(Glu) + NADPH + H+ <=> (S)-4-Amino-5-oxopentanoate + tRNA(Glu) + NADP+ (R04109, EC 1.2.1.70). Catalysed by glutamyl-tRNA reductase: hemA (P0M28_02125).
  (S)-4-Amino-5-oxopentanoate <=> 5-Aminolevulinate. 5-Aminolevulinate <=> (S)-4-Amino-5-oxopentanoate (R02272, EC 5.4.3.8). Catalysed by glutamate-1-semialdehyde 2,1-aminomutase: hemL (P0M28_29300).
  5-Aminolevulinate <=> Porphobilinogen. 2 5-Aminolevulinate <=> Porphobilinogen + 2 H2O (R00036, EC 4.2.1.24). Catalysed by porphobilinogen synthase: hemB (P0M28_17685).
  Porphobilinogen <=> Hydroxymethylbilane. 4 Porphobilinogen + H2O <=> Hydroxymethylbilane + 4 Ammonia (R00084, EC 2.5.1.61). Catalysed by hydroxymethylbilane synthase: hemC (P0M28_06990).
  Hydroxymethylbilane <=> Uroporphyrinogen III. Hydroxymethylbilane <=> Uroporphyrinogen III + H2O (R03165, EC 4.2.1.75). Catalysed by uroporphyrinogen-III synthase: P0M28_22515.
  Uroporphyrinogen III <=> Precorrin 2. 2 S-Adenosyl-L-methionine + Uroporphyrinogen III <=> 2 S-Adenosyl-L-homocysteine + Precorrin 2 (R03194, EC 2.1.1.107). Catalysed by uroporphyrin-III C-methyltransferase: cobA (P0M28_05140), cobA (P0M28_09750).
  Isocitrate <=> Glyoxylate. Isocitrate <=> Succinate + Glyoxylate (R00479, EC 4.1.3.1). Catalysed by isocitrate/methylisocitrate lyase: aceA (P0M28_28855).
  3-Phospho-D-glycerate <=> 3-Phosphonooxypyruvate. 3-Phospho-D-glycerate + NAD+ <=> 3-Phosphonooxypyruvate + NADH + H+ (R01513, EC 1.1.1.95). Catalysed by D-3-phosphoglycerate dehydrogenase / 2-oxoglutarate reductase: P0M28_05775, serA (P0M28_18300).
  Glycerone phosphate <=> Methylglyoxal. Glycerone phosphate <=> Methylglyoxal + Orthophosphate (R01016, EC 4.2.3.3). Catalysed by methylglyoxal synthase: P0M28_13305.
  D-Ribose 5-phosphate <=> 5-Phospho-alpha-D-ribose 1-diphosphate. ATP + D-Ribose 5-phosphate <=> AMP + 5-Phospho-alpha-D-ribose 1-diphosphate (R01049, EC 2.7.6.1). Catalysed by ribose-phosphate pyrophosphokinase: P0M28_17725.
  L-Serine <=> O-Acetyl-L-serine. L-Serine + Acetyl-CoA <=> O-Acetyl-L-serine + CoA (R00586, EC 2.3.1.30). Catalysed by serine O-acetyltransferase: P0M28_09690.
  L-Serine <=> 5,10-Methylenetetrahydromethanopterin. L-Serine + 5,6,7,8-Tetrahydromethanopterin <=> 5,10-Methylenetetrahydromethanopterin + Glycine + H2O (R09099, EC 2.1.2.1). Catalysed by glycine hydroxymethyltransferase: P0M28_17460.
  2-Phospho-D-glycerate <=> 3-Phospho-D-glycerate (R01518, EC 5.4.2.12). Catalysed by 2,3-bisphosphoglycerate-independent phosphoglycerate mutase: gpmI (P0M28_15285).
  alpha-D-Glucose 6-phosphate <=> beta-D-Fructose 6-phosphate (R02740, EC 5.3.1.9). Catalysed by glucose-6-phosphate isomerase: pgi.
  Homogentisate <=> 4-Maleylacetoacetate. Homogentisate + Oxygen <=> 4-Maleylacetoacetate (R02519, EC 1.13.11.5). Catalysed by homogentisate 1,2-dioxygenase: P0M28_15795.
  Formaldehyde <=> Formate. Formaldehyde + NAD+ + H2O <=> Formate + NADH + H+ (R00604, EC 1.2.1.46). Catalysed by glutathione-independent formaldehyde dehydrogenase: P0M28_07560.
  D-Gluconic acid <=> 6-Phospho-D-gluconate. ATP + D-Gluconic acid <=> ADP + 6-Phospho-D-gluconate (R01737, EC 2.7.1.12). Catalysed by gluconokinase: P0M28_11410.
  L-Aspartate 4-semialdehyde <=> (2S,4S)-4-Hydroxy-2,3,4,5-tetrahydrodipicolinate. L-Aspartate 4-semialdehyde + Pyruvate <=> (2S,4S)-4-Hydroxy-2,3,4,5-tetrahydrodipicolinate + H2O (R10147, EC 4.3.3.7). Catalysed by 4-hydroxy-tetrahydrodipicolinate synthase: P0M28_23875, dapA (P0M28_26245), P0M28_29480.
  L-2,4-Diaminobutanoate <=> 1,3-Diaminopropane. L-2,4-Diaminobutanoate <=> 1,3-Diaminopropane + CO2 (R07650, EC 4.1.1.86). Catalysed by L-2,4-diaminobutyrate decarboxylase: P0M28_19820.
  (2S,3S)-2-Acetamido-3-hydroxy-4-aminobutyrate <=> 4-Amino-L-allothreonine. (2S,3S)-2-Acetamido-3-hydroxy-4-aminobutyrate + H2O <=> 4-Amino-L-allothreonine + Acetate (R13639, EC 3.5.1.125). Catalysed by N2-acetyl-L-2,4-diaminobutanoate deacetylase: P0M28_27860.
  3-Hydroxypimeloyl-CoA <=> 3-Oxopimeloyl-CoA. 3-Hydroxypimeloyl-CoA + NAD+ <=> 3-Oxopimeloyl-CoA + NADH + H+ (R05305, EC 1.1.1.35). Catalysed by 3-hydroxyacyl-CoA dehydrogenase: P0M28_12820.
  3-Oxopimeloyl-CoA <=> Glutaryl-CoA. 3-Oxopimeloyl-CoA + CoA <=> Glutaryl-CoA + Acetyl-CoA (R05586, EC 2.3.1.16). Catalysed by acetyl-CoA acyltransferase: P0M28_13750.
  Ammonia <=> L-Glutamine. ATP + L-Glutamate + Ammonia <=> ADP + Orthophosphate + L-Glutamine (R00253, EC 6.3.1.2). Catalysed by glutamine synthetase: P0M28_13345, P0M28_15735.
  Acrylic acid <=> Acrylamide. Acrylic acid + Ammonia <=> Acrylamide + H2O (R05551, EC 3.5.1.4). Catalysed by amidase: P0M28_20120, P0M28_21975.
  3'-Phosphoadenylyl sulfate <=> Adenylyl sulfate. 3'-Phosphoadenylyl sulfate + H2O <=> Adenylyl sulfate + Orthophosphate (R00508, EC 3.1.3.7). Catalysed by 3'(2'), 5'-bisphosphate nucleotidase: cysQ (P0M28_12950); bifunctional oligoribonuclease and PAP phosphatase NrnA: P0M28_08880.
  O-Succinyl-L-homoserine + Hydrogen sulfide <=> L-Homocysteine + Succinate (R01288, EC 2.5.1.-). Catalysed by O-succinylhomoserine sulfhydrylase: P0M28_05135.
  D-Glucose 1-phosphate <=> UDP-glucose. UTP + D-Glucose 1-phosphate <=> Diphosphate + UDP-glucose (R00289, EC 2.7.7.9). Catalysed by UTP--glucose-1-phosphate uridylyltransferase: galU (P0M28_13560).
  UDP-glucose <=> UDP-glucuronate. UDP-glucose + H2O + 2 NAD+ <=> UDP-glucuronate + 2 NADH + 2 H+ (R00286, EC 1.1.1.22). Catalysed by UDPglucose 6-dehydrogenase: P0M28_06215.
  (R)-Lactate <=> Pyruvate. (R)-Lactate + NAD+ <=> Pyruvate + NADH + H+ (R00704, EC 1.1.1.28). Catalysed by D-lactate dehydrogenase: P0M28_02030.
  Ethanol <=> Acetaldehyde. Ethanol + NADP+ <=> Acetaldehyde + NADPH + H+ (R00746, EC 1.1.1.2). Catalysed by alcohol dehydrogenase (NADP+): P0M28_12740.
  D-Fructose <=> D-Fructose 1-phosphate. ATP + D-Fructose <=> ADP + D-Fructose 1-phosphate (R00866, EC 2.7.1.3). Catalysed by ketohexokinase: P0M28_25485.
  D-Fructose 1-phosphate <=> Glycerone phosphate. D-Fructose 1-phosphate <=> Glycerone phosphate + D-Glyceraldehyde (R02568, EC 4.1.2.13). Catalysed by fructose-bisphosphate aldolase, class II: fbaA.
  D-Glucose 1-phosphate <=> alpha-D-Glucose. D-Glucose 1-phosphate + H2O <=> alpha-D-Glucose + Orthophosphate (R00947, EC 3.1.3.10). Catalysed by glucose-1-phosphatase: P0M28_29735.
  alpha-D-Glucose <=> beta-D-Glucose (R01602, EC 5.1.3.3). Catalysed by aldose 1-epimerase: P0M28_06700.
  beta-D-Glucose <=> D-Glucono-1,5-lactone. beta-D-Glucose + NAD+ <=> D-Glucono-1,5-lactone + NADH + H+ (R01520, EC 1.1.1.47). Catalysed by glucose 1-dehydrogenase: P0M28_26370, P0M28_27455.
  D-Glucono-1,5-lactone <=> D-Gluconic acid. D-Glucono-1,5-lactone + H2O <=> D-Gluconic acid (R01519, EC 3.1.1.17). Catalysed by gluconolactonase: P0M28_16045, P0M28_16665.
  beta-D-Glucose <=> D-Glucono-1,5-lactone. beta-D-Glucose + NADP+ <=> D-Glucono-1,5-lactone + NADPH + H+ (R01521, EC 1.1.1.47). Catalysed by glucose 1-dehydrogenase: P0M28_26370, P0M28_27455.
  beta-D-Glucose <=> beta-D-Glucose 6-phosphate. ATP + beta-D-Glucose <=> ADP + beta-D-Glucose 6-phosphate (R01600, EC 2.7.1.2). Catalysed by glucokinase: P0M28_17415.
  beta-D-Glucose <=> beta-D-Glucose 6-phosphate. Polyphosphate + beta-D-Glucose <=> Polyphosphate + beta-D-Glucose 6-phosphate (R02187, EC 2.7.1.63). Catalysed by polyphosphate glucokinase: P0M28_11945.
  alpha-D-Glucose <=> alpha-D-Glucose 6-phosphate. ATP + alpha-D-Glucose <=> ADP + alpha-D-Glucose 6-phosphate (R01786, EC 2.7.1.2). Catalysed by glucokinase: P0M28_17415.
  alpha-D-Glucose <=> alpha-D-Glucose 6-phosphate. Polyphosphate + alpha-D-Glucose <=> Polyphosphate + alpha-D-Glucose 6-phosphate (R02189, EC 2.7.1.63). Catalysed by polyphosphate glucokinase: P0M28_11945.
  D-Glucose 1-phosphate <=> alpha-D-Glucose 6-phosphate (R00959, EC 5.4.2.2). Catalysed by phosphoglucomutase: P0M28_21315.
  Benzoyl phosphate <=> Benzoate. Benzoyl phosphate + H2O <=> Benzoate + Orthophosphate (R01421, EC 3.6.1.7). Catalysed by acylphosphatase: P0M28_13720.
  D-Glucuronate <=> D-Fructuronate (R01482, EC 5.3.1.12). Catalysed by glucuronate isomerase: uxaC.
  Pyridoxamine <=> Pyridoxal. Pyridoxamine + H2O + Oxygen <=> Pyridoxal + Ammonia + Hydrogen peroxide (R01710, EC 1.4.3.5). Catalysed by pyridoxamine 5'-phosphate oxidase: pdxH (P0M28_18825), P0M28_25985.
  Pyridoxine <=> Pyridoxal. Pyridoxine + Oxygen <=> Pyridoxal + Hydrogen peroxide (R01711, EC 1.4.3.5). Catalysed by pyridoxamine 5'-phosphate oxidase: pdxH, P0M28_25985.
  L-Homoserine <=> O-Phospho-L-homoserine. ATP + L-Homoserine <=> ADP + O-Phospho-L-homoserine (R01771, EC 2.7.1.39). Catalysed by homoserine kinase: P0M28_14965.
  O-Phospho-L-homoserine <=> L-Threonine. O-Phospho-L-homoserine + H2O <=> L-Threonine + Orthophosphate (R01466, EC 4.2.3.1). Catalysed by threonine synthase: thrC (P0M28_14970).
  L-Threonine <=> Glycine. L-Threonine <=> Glycine + Acetaldehyde (R00751, EC 4.1.2.48). Catalysed by threonine aldolase: P0M28_16035.
  L-Homoserine <=> L-Aspartate 4-semialdehyde. L-Homoserine + NAD+ <=> L-Aspartate 4-semialdehyde + NADH + H+ (R01773, EC 1.1.1.3). Catalysed by bifunctional aspartokinase / homoserine dehydrogenase 1: thrA.
  L-Homoserine <=> L-Aspartate 4-semialdehyde. L-Homoserine + NADP+ <=> L-Aspartate 4-semialdehyde + NADPH + H+ (R01775, EC 1.1.1.3). Catalysed by bifunctional aspartokinase / homoserine dehydrogenase 1: thrA.
  L-Homoserine <=> O-Succinyl-L-homoserine. Succinyl-CoA + L-Homoserine <=> CoA + O-Succinyl-L-homoserine (R01777, EC 2.3.1.46). Catalysed by homoserine O-acetyltransferase/O-succinyltransferase: metX (P0M28_27150).
  L-Rhamnose <=> L-Rhamnulose (R02437, EC 5.3.1.14). Catalysed by L-rhamnose isomerase / sugar isomerase: P0M28_07505.
  L-Rhamnonate <=> 2-Dehydro-3-deoxy-L-rhamnonate. L-Rhamnonate <=> 2-Dehydro-3-deoxy-L-rhamnonate + H2O (R03774, EC 4.2.1.90). Catalysed by L-rhamnonate dehydratase: P0M28_08445, P0M28_11685.
  epsilon-Caprolactone <=> 6-Hydroxyhexanoic acid. epsilon-Caprolactone + H2O <=> 6-Hydroxyhexanoic acid (R03751, EC 3.1.1.17). Catalysed by gluconolactonase: P0M28_16045, P0M28_16665.
  6-Hydroxyhexanoic acid <=> Adipate semialdehyde. 6-Hydroxyhexanoic acid + NADP+ <=> Adipate semialdehyde + NADPH + H+ (R05231, EC 1.1.1.2). Catalysed by alcohol dehydrogenase (NADP+): P0M28_12740.
  LL-2,6-Diaminoheptanedioate <=> meso-2,6-Diaminoheptanedioate (R02735, EC 5.1.1.7). Catalysed by diaminopimelate epimerase: dapF (P0M28_06340).
  meso-2,6-Diaminoheptanedioate <=> L-Lysine. meso-2,6-Diaminoheptanedioate <=> L-Lysine + CO2 (R00451, EC 4.1.1.20). Catalysed by diaminopimelate decarboxylase: lysA (P0M28_14135).
  D-Allose 6-phosphate <=> D-Allulose 6-phosphate (R09030, EC 5.3.1.6). Catalysed by ribose 5-phosphate isomerase B: P0M28_02940.
  3-Hydroxy-3-(4-methylpent-3-en-1-yl)glutaryl-CoA <=> 7-Methyl-3-oxo-6-octenoyl-CoA. 3-Hydroxy-3-(4-methylpent-3-en-1-yl)glutaryl-CoA <=> 7-Methyl-3-oxo-6-octenoyl-CoA + Acetate (R08090, EC 4.1.3.4). Catalysed by hydroxymethylglutaryl-CoA lyase: P0M28_23495.
  7-Methyl-3-oxo-6-octenoyl-CoA <=> 5-Methylhex-4-enoyl-CoA + Acetyl-CoA. 7-Methyl-3-oxo-6-octenoyl-CoA + CoA <=> 5-Methylhex-4-enoyl-CoA + Acetyl-CoA (R08091, EC 2.3.1.16). Catalysed by acetyl-CoA acyltransferase: P0M28_13750.
  5-Methyl-3-oxo-4-hexenoyl-CoA <=> 3-Methylcrotonyl-CoA. 5-Methyl-3-oxo-4-hexenoyl-CoA + CoA <=> 3-Methylcrotonyl-CoA + Acetyl-CoA (R08095, EC 2.3.1.16). Catalysed by acetyl-CoA acyltransferase: P0M28_13750.
  2,3,4,5-Tetrahydrodipicolinate <=> (2S,4S)-4-Hydroxy-2,3,4,5-tetrahydrodipicolinate. 2,3,4,5-Tetrahydrodipicolinate + NAD+ + H2O <=> (2S,4S)-4-Hydroxy-2,3,4,5-tetrahydrodipicolinate + NADH + H+ (R04198, EC 1.17.1.8). Catalysed by 4-hydroxy-tetrahydrodipicolinate reductase: dapB (P0M28_16250).
  2,3,4,5-Tetrahydrodipicolinate <=> (2S,4S)-4-Hydroxy-2,3,4,5-tetrahydrodipicolinate. 2,3,4,5-Tetrahydrodipicolinate + NADP+ + H2O <=> (2S,4S)-4-Hydroxy-2,3,4,5-tetrahydrodipicolinate + NADPH + H+ (R04199, EC 1.17.1.8). Catalysed by 4-hydroxy-tetrahydrodipicolinate reductase: dapB.
  Protoanemonin <=> cis-Acetylacrylate. Protoanemonin + H2O <=> cis-Acetylacrylate (R05510, EC 3.1.1.45). Catalysed by carboxymethylenebutenolidase: P0M28_09325.
  2,3,4,5-Tetrahydrodipicolinate <=> N-Succinyl-2-L-amino-6-oxoheptanedioate. Succinyl-CoA + 2,3,4,5-Tetrahydrodipicolinate + H2O <=> CoA + N-Succinyl-2-L-amino-6-oxoheptanedioate (R04365, EC 2.3.1.117). Catalysed by 2,3,4,5-tetrahydropyridine-2,6-dicarboxylate N-succinyltransferase: P0M28_29085.
  N-Succinyl-LL-2,6-diaminoheptanedioate <=> N-Succinyl-2-L-amino-6-oxoheptanedioate. N-Succinyl-LL-2,6-diaminoheptanedioate + 2-Oxoglutarate <=> N-Succinyl-2-L-amino-6-oxoheptanedioate + L-Glutamate (R04475, EC 2.6.1.17). Catalysed by acetylornithine/N-succinyldiaminopimelate aminotransferase: P0M28_18820.
  cis-4-Carboxymethylenebut-2-en-4-olide <=> 2-Maleylacetate. cis-4-Carboxymethylenebut-2-en-4-olide + H2O <=> 2-Maleylacetate (R03893, EC 3.1.1.45). Catalysed by carboxymethylenebutenolidase: P0M28_09325.
  Benzoylacetyl-CoA <=> Benzoyl-CoA. Benzoylacetyl-CoA + CoA <=> Benzoyl-CoA + Acetyl-CoA (R05506, EC 2.3.1.16). Catalysed by acetyl-CoA acyltransferase: P0M28_13750.
  Lactoyl-CoA <=> (S)-Lactate. Lactoyl-CoA + Acetate <=> (S)-Lactate + Acetyl-CoA (R05508, EC 2.8.3.1). Catalysed by propionate CoA-transferase: P0M28_07800.
  cis-2-Chloro-4-carboxymethylenebut-2-en-1,4-olide <=> 2-Chloromaleylacetate. cis-2-Chloro-4-carboxymethylenebut-2-en-1,4-olide + H2O <=> 2-Chloromaleylacetate (R05511, EC 3.1.1.45). Catalysed by carboxymethylenebutenolidase: P0M28_09325.
  trans-4-Carboxymethylenebut-2-en-4-olide <=> 2-Maleylacetate. trans-4-Carboxymethylenebut-2-en-4-olide + H2O <=> 2-Maleylacetate (R06838, EC 3.1.1.45). Catalysed by carboxymethylenebutenolidase: P0M28_09325.
  D-Mannonate <=> 2-Dehydro-3-deoxy-D-gluconate. D-Mannonate <=> 2-Dehydro-3-deoxy-D-gluconate + H2O (R05606, EC 4.2.1.8). Catalysed by mannonate dehydratase: P0M28_02545, uxuA (P0M28_26495), P0M28_27445, uxuA (P0M28_28150); mannonate dehydratase: P0M28_19255.
  2,5-Dichloro-carboxymethylenebut-2-en-4-olide <=> 2,5-Dichloro-4-oxohex-2-enedioate. 2,5-Dichloro-carboxymethylenebut-2-en-4-olide + H2O <=> 2,5-Dichloro-4-oxohex-2-enedioate (R06835, EC 3.1.1.45). Catalysed by carboxymethylenebutenolidase: P0M28_09325.
  2-Phenylacetamide <=> Phenylacetic acid. 2-Phenylacetamide + H2O <=> Phenylacetic acid + Ammonia (R02540, EC 3.5.1.4). Catalysed by amidase: P0M28_20120, P0M28_21975.
  Phenylacetonitrile <=> Phenylacetic acid. Phenylacetonitrile + 2 H2O <=> Phenylacetic acid + Ammonia (R07855, EC 3.5.5.1). Catalysed by nitrilase: P0M28_12700.
  Benzonitrile <=> Benzoate. Benzonitrile + 2 H2O <=> Benzoate + Ammonia (R05591, EC 3.5.5.1). Catalysed by nitrilase: P0M28_12700.
  Benzamide <=> Benzoate. Benzamide + H2O <=> Benzoate + Ammonia (R05590, EC 3.5.1.4). Catalysed by amidase: P0M28_20120, P0M28_21975.
  Trinitrotoluene <=> 4-Hydroxylamino-2,6-dinitrotoluene. Trinitrotoluene + 2 NADPH + 2 H+ <=> 4-Hydroxylamino-2,6-dinitrotoluene + 2 NADP+ + H2O (R08014, EC 1.-.-.-). Catalysed by N-ethylmaleimide reductase: P0M28_20280.
  2,4-Diamino-6-nitrotoluene <=> 2,4-Diamino-6-hydroxylaminotoluene (R08034, EC 1.12.99.6). Catalysed by uptake hydrogenase small subunit: P0M28_19995; uptake hydrogenase large subunit: P0M28_20000.
  Trinitrotoluene <=> 4-Hydroxylamino-2,6-dinitrotoluene. Trinitrotoluene + 2 NADH + 2 H+ <=> 4-Hydroxylamino-2,6-dinitrotoluene + 2 NAD+ + H2O (R08017, EC 1.-.-.-). Catalysed by N-ethylmaleimide reductase: P0M28_20280.
  Trinitrotoluene <=> 2-Hydroxylamino-4,6-dinitrotoluene. Trinitrotoluene + 2 NADH + 2 H+ <=> 2-Hydroxylamino-4,6-dinitrotoluene + 2 NAD+ + H2O (R08042, EC 1.-.-.-). Catalysed by N-ethylmaleimide reductase: P0M28_20280.
  5-Fluoromuconolactone <=> 2-Maleylacetate. 5-Fluoromuconolactone + H2O <=> 2-Maleylacetate + Hydrofluoric acid (R08120, EC 3.1.1.45). Catalysed by carboxymethylenebutenolidase: P0M28_09325.
  4-Fluoromuconolactone <=> 2-Maleylacetate. 4-Fluoromuconolactone + H2O <=> 2-Maleylacetate + Hydrofluoric acid (R08121, EC 3.1.1.45). Catalysed by carboxymethylenebutenolidase: P0M28_09325.
  L-Fucono-1,5-lactone <=> L-Fuconate. L-Fucono-1,5-lactone + H2O <=> L-Fuconate (R10689, EC 3.1.1.120). Catalysed by L-fucono-1,5-lactonase: P0M28_04060.
  2,3,5-Trichlorodienelactone <=> 2,3,5-Trichloromaleylacetate. 2,3,5-Trichlorodienelactone + H2O <=> 2,3,5-Trichloromaleylacetate (R09136, EC 3.1.1.45). Catalysed by carboxymethylenebutenolidase: P0M28_09325.
  3-Chloro-2-methyldienelactone <=> 3-Chloro-2-methylmaleylacetate. 3-Chloro-2-methyldienelactone + H2O <=> 3-Chloro-2-methylmaleylacetate (R09220, EC 3.1.1.45). Catalysed by carboxymethylenebutenolidase: P0M28_09325.
  2-Chloro-5-methyl-cis-dienelactone <=> 2-Chloro-5-methylmaleylacetate. 2-Chloro-5-methyl-cis-dienelactone + H2O <=> 2-Chloro-5-methylmaleylacetate (R09222, EC 3.1.1.45). Catalysed by carboxymethylenebutenolidase: P0M28_09325.
  1-Keto-D-chiro-inositol <=> 2,4,6/3,5-Pentahydroxycyclohexanone (R09952, EC 5.3.99.11). Catalysed by 2-keto-myo-inositol isomerase: P0M28_25575.
  beta-L-Fucopyranose <=> L-Fucono-1,5-lactone. beta-L-Fucopyranose + NADP+ <=> L-Fucono-1,5-lactone + NADPH + H+ (R13105, EC 1.1.1.435). Catalysed by L-fucose dehydrogenase: P0M28_00505.
  2-Aminoethylphosphonate <=> Phosphonoacetaldehyde. 2-Aminoethylphosphonate + Oxygen + H2O <=> Phosphonoacetaldehyde + Ammonia + Hydrogen peroxide (R13389, EC 1.5.3.27). Catalysed by 2-(methylaminoethyl)phosphonate oxidase: P0M28_00290.
  3,24-Dioxocholest-4-en-26-oyl-CoA <=> 3-Oxochol-4-en-24-oyl-CoA. 3,24-Dioxocholest-4-en-26-oyl-CoA + CoA <=> 3-Oxochol-4-en-24-oyl-CoA + Propanoyl-CoA (R13467, EC 2.3.1.16). Catalysed by acetyl-CoA acyltransferase: P0M28_13750.
  3,22-Dioxochol-4-en-24-oyl-CoA <=> 3-Oxopregnene-20-carboxyl-CoA. 3,22-Dioxochol-4-en-24-oyl-CoA + CoA <=> 3-Oxopregnene-20-carboxyl-CoA + Acetyl-CoA (R13471, EC 2.3.1.16). Catalysed by acetyl-CoA acyltransferase: P0M28_13750.
  3-[(3aS,4S,5R,7aS)-5-Hydroxy-7a-methyl-1-oxooctahydro-1H-inden-4-yl]-3-oxopropanoyl-CoA <=> (3aS,4S,5R,7aS)-5-Hydroxy-7a-methyl-1-oxooctahydro-1H-indene-4-carboxyl-CoA + Acetyl-CoA. 3-[(3aS,4S,5R,7aS)-5-Hydroxy-7a-methyl-1-oxooctahydro-1H-inden-4-yl]-3-oxopropanoyl-CoA + CoA <=> (3aS,4S,5R,7aS)-5-Hydroxy-7a-methyl-1-oxooctahydro-1H-indene-4-carboxyl-CoA + Acetyl-CoA (R13479, EC 2.3.1.16). Catalysed by acetyl-CoA acyltransferase: P0M28_13750.
  9-Carboxy-6-methyl-3,7-dioxononanoyl-CoA <=> 7-Carboxy-4-methyl-5-oxoheptanoyl-CoA. 9-Carboxy-6-methyl-3,7-dioxononanoyl-CoA + CoA <=> 7-Carboxy-4-methyl-5-oxoheptanoyl-CoA + Acetyl-CoA (R13483, EC 2.3.1.16). Catalysed by acetyl-CoA acyltransferase: P0M28_13750.

## Other genes on the map
  P0M28_25505: 2Fe-2S iron-sulfur cluster-binding protein [K04755]
  P0M28_01485: cupin domain-containing protein [K26933; EC 4.2.99.25]
  P0M28_27395: cupin domain-containing protein [K26933; EC 4.2.99.25]

The pathway described above: Microbial metabolism in diverse environments - Tunicatimonas pelagia
KEGG pathway tpel01120

## Modules complete in this genome
  Pentose phosphate pathway (Pentose phosphate cycle) (M00004)
  Pentose phosphate pathway, oxidative phase, glucose-6P => ribulose-5P (M00006)
  Pentose phosphate pathway, non-oxidative phase, fructose-6P => ribose-5P (M00007)
  Assimilatory nitrate reduction, nitrate => ammonia (M00531)
  Phosphate acetyltransferase-acetate kinase pathway, acetyl-CoA => acetate (M00579)
  CAM (Crassulacean acid metabolism), dark (M00168)
